trehalose degradation IV in an organism or community that the file does not name
Subsystem of gapseq_com (YunliEricHsieh/IMIC), a genome-scale metabolic model of an organism or community that the file does not name. It holds 3 reactions and 3 genes.
The model file names no subsystems; reactions are grouped by the subsystem or pathway that their identifiers have in BiGG, VMH, KEGG or MetaCyc, so a group may be only a fragment of its pathway.

- D-Glucose-c0 + ATP-c0 -> H+-c0 + D-glucose-6-phosphate-c0 + ADP-c0 in the c 8. ATP:D-glucose 6-phosphotransferase, encoded by HLX50_12885.
- beta-D-Glucose-c0 + ATP-c0 -> H+-c0 + beta-D-Glucose 6-phosphate-c0 + ADP-c0 in the c 8. ATP:beta-D-glucose 6-phosphotransferase, encoded by HLX50_04480.
- alpha-D-Glucose-c0 + ATP-c0 -> H+-c0 + alpha-D-Glucose 6-phosphate-c0 + ADP-c0 in the c 8. ATP:alpha-D-glucose 6-phosphotransferase, encoded by HLX50_09170.

Genes: HLX50_12885, HLX50_04480, HLX50_09170